Hyaluronan metabolism in an organism or community that the file does not name
Subsystem of 0349f526-7816-4a7d-9967-1f75dd9ff00a (blhansen/GEM_method_review), a genome-scale metabolic model of an organism or community that the file does not name. It holds 5 reactions and 7 genes.
The model file names no subsystems; reactions are grouped by the subsystem or pathway that their identifiers have in BiGG, VMH, KEGG or MetaCyc, so a group may be only a fragment of its pathway.

1. beta-glucuronidase, lysosomal (GLCAASE8ly)
   H2O + hyaluronic acid → D-glucuronate + 2 H+ + hyaluronan degradation product 1  (lysosome)
   Genes: HGNC:4696 or HGNC:5322

2. beta-N-acetylhexosaminidase, lysosomal (NACHEX27ly)
   H2O + hyaluronan degradation product 1 → aldehydo-N-acetyl-D-glucosamine + 3-(4-deoxy-beta-D-gluc-4-enosyluronic acid)-N-acetyl-D-glucosamine  (lysosome)
   Genes: (HGNC:4878 and HGNC:4879) or HGNC:4878 or HGNC:4879

3. beta-glucuronidase, lysosomal (GLCAASE9ly)
   2 H2O + 3-(4-deoxy-beta-D-gluc-4-enosyluronic acid)-N-acetyl-D-glucosamine → aldehydo-N-acetyl-D-glucosamine + D-glucuronate  (lysosome)
   Genes: HGNC:4696

4. hyaluronan synthase (HAS1)
   UDP-N-acetyl-alpha-D-glucosamine(2-) [cytoplasm] + UDP-alpha-D-glucuronate(3-) [cytoplasm] → 2 H+ [cytoplasm] + 3-(4-deoxy-beta-D-gluc-4-enosyluronic acid)-N-acetyl-D-glucosamine [extracellular space] + 2 UDP(3-) [cytoplasm]
   Genes: HGNC:4818 or HGNC:4819 or HGNC:4820

5. hyaluronan synthase (HAS2)
   2 H+ [extracellular space] + 3-(4-deoxy-beta-D-gluc-4-enosyluronic acid)-N-acetyl-D-glucosamine [extracellular space] + UDP-N-acetyl-alpha-D-glucosamine(2-) [cytoplasm] + UDP-alpha-D-glucuronate(3-) [cytoplasm] → 2 H+ [cytoplasm] + hyaluronic acid [extracellular space] + 2 UDP(3-) [cytoplasm]
   Genes: HGNC:4818 or HGNC:4819 or HGNC:4820

Genes: HGNC:4696, HGNC:5322, HGNC:4878, HGNC:4879, HGNC:4818, HGNC:4819, HGNC:4820